# Exopolysaccharide biosynthesis - Rhizobium sp. Y9
KEGG pathway rhiy00543
Organism: Rhizobium sp. Y9 (Prokaryotes > Bacteria > Alphaproteobacteria > Rhizobium)
Genes are placed on KEGG's reference pathway by orthology. The organism may not use every step.
Only part of this genome's gene assignments is listed here.
Class: Metabolism > Glycan biosynthesis and metabolism

Extracellular polysaccharides or exopolysaccharides (EPS) are diverse macromolecules synthesized by microorganisms and secreted into the surrounding environment. Major parts of biofilms for bacterial communities are formed by exopolysaccharides, such as colonic acid, alginate, Psl polysaccharide, poly-N-acetyl-glucosamine and vibrio polysaccharide. Other examples of EPSs include amylovoran and stewartan in plant-pathogenic bacteria, as well as industrially used xanthan.

Genes
* BLX90_05765: serine O-acetyltransferase [K00640; EC 2.3.1.30]
* BLX90_23475: undecaprenyl-phosphate alpha-N-acetylglucosaminyl 1-phosphate transferase [K02851; EC 2.7.8.33, 2.7.8.35]
* BLX90_20600: exopolysaccharide biosynthesis protein [K16566]
